AGORA2 Salmonella enterica subsp enterica serovar Enteritidis str CDC 2010K 1745: Tetrahydrobiopterin metabolism
Organism: Salmonella enterica subsp enterica serovar Enteritidis str CDC 2010K 1745
3 reactions and 2 genes.

1. 6, 7-Dihydropteridine Reductase (DHPR), EC 1.5.1.34
   6,7-dihydrobiopterin + H+ + NADH -> NAD+ + 5,6,7,8-tetrahydrobiopterin  (cytosol)
   Genes: SEEE1745_RS31520

2. GTP Cyclohydrolase I (GTPCI), EC 3.5.4.16
   GTP + H2O -> 7,8-dihydroneopterin 3-triphosphate(4-) + Formate + H+  (cytosol)
   Genes: 886727.3.1042_1.peg

3. NADPH:6, 7-Dihydropteridine Oxidoreductase Ec:1.5.1.34 (r0398)
   6,7-dihydrobiopterin + H+ + NADPH -> NADP+ + 5,6,7,8-tetrahydrobiopterin  (cytosol)
   Genes: SEEE1745_RS31520